Pathway: Glutathione metabolism - Helicobacter pylori 35A
KEGG pathway hpo00480
Organism: Helicobacter pylori 35A (Prokaryotes > Bacteria > Campylobacterota > Helicobacter)
Projected from a reference pathway through KEGG orthologs, so not all of it need apply to this organism.
Class: Metabolism > Metabolism of other amino acids

Reactions
Glutathione => Cys-Gly + L-Glutamate. Glutathione + H2O <=> Cys-Gly + L-Glutamate (R00494, EC 3.4.19.13). Catalysed by gamma-glutamyltranspeptidase / glutathione hydrolase: ggt (HMPREF4655_21307).
Cys-Gly => Glycine + L-Cysteine. Cys-Gly + H2O <=> L-Cysteine + Glycine (R00899, EC 3.4.11.1). Catalysed by leucyl aminopeptidase: HMPREF4655_21031.
Glutathione + L-Amino acid => (5-L-Glutamyl)-L-amino acid + Cys-Gly. Glutathione + L-Amino acid <=> Cys-Gly + (5-L-Glutamyl)-L-amino acid (R01262, EC 2.3.2.2). Catalysed by gamma-glutamyltranspeptidase / glutathione hydrolase: ggt.
R-S-Glutathione => R-S-Cysteinylglycine + L-Glutamate. R-S-Glutathione + H2O <=> R-S-Cysteinylglycine + L-Glutamate (R03916, EC 2.3.2.2). Catalysed by gamma-glutamyltranspeptidase / glutathione hydrolase: ggt.
R-S-Cysteinylglycine => S-Substituted L-cysteine + Glycine. R-S-Cysteinylglycine + H2O <=> S-Substituted L-cysteine + Glycine (R04951, EC 3.4.11.1). Catalysed by leucyl aminopeptidase: HMPREF4655_21031.
NADP+ => NADPH. Isocitrate + NADP+ <=> 2-Oxoglutarate + CO2 + NADPH + H+ (R00267, EC 1.1.1.42). Catalysed by isocitrate dehydrogenase: icd (HMPREF4655_21554).
NADP+ => NADPH. beta-D-Glucose 6-phosphate + NADP+ <=> D-Glucono-1,5-lactone 6-phosphate + NADPH + H+ (R02736, EC 1.1.1.363, 1.1.1.49). Catalysed by glucose-6-phosphate 1-dehydrogenase: zwf (HMPREF4655_21290).
Putrescine => Spermidine. S-Adenosylmethioninamine + Putrescine <=> 5'-Methylthioadenosine + Spermidine (R01920, EC 2.5.1.16). Catalysed by spermidine synthase: speE (HMPREF4655_20763).
Cadaverine => Aminopropylcadaverine. S-Adenosylmethioninamine + Cadaverine <=> 5'-Methylthioadenosine + Aminopropylcadaverine (R08359, EC 2.5.1.16). Catalysed by spermidine synthase: speE.
